Cardiolipin Biosynthesis CL(18:1(11Z)/18:1(11Z)/18:1(9Z)/18:0) (SMP0028548, PW029425)

Organism: Homo sapiens
Category: Metabolite Pathway / Metabolic

Summary:
Cardiolipin (CL) is an important component of the inner mitochondrial membrane where it constitutes about 20% of the total lipid composition. It is essential for the optimal function of numerous enzymes that are involved in mitochondrial energy metabolism. (Wikipedia) Cardiolipin biosynthesis occurs mainly in the mitochondria, but there also exists an alternative synthesis route for CDP-diacylglycerol that takes place in the endoplasmic reticulum. This second route may supplement this pathway. All membrane-localized enzymes are coloured dark green in the image. First, dihydroxyacetone phosphate (or glycerone phosphate) from glycolysis is used by the cytosolic enzyme glycerol-3-phosphate dehydrogenase [NAD(+)] to synthesize sn-glycerol 3-phosphate. Second, the mitochondrial outer membrane enzyme glycerol-3-phosphate acyltransferase esterifies an acyl-group to the sn-1 position of sn-glycerol 3-phosphate to form 1-acyl-sn-glycerol 3-phosphate (lysophosphatidic acid or LPA). Third, the enzyme 1-acyl-sn-glycerol-3-phosphate acyltransferase converts LPA into phosphatidic acid (PA or 1,2-diacyl-sn-glycerol 3-phosphate) by esterifying an acyl-group to the sn-2 position of the glycerol backbone. PA is then transferred to the inner mitochondrial membrane to continue cardiolipin synthesis. Fourth, magnesium-dependent phosphatidate cytidylyltransferase catalyzes the conversion of PA into CDP-diacylglycerol. Fifth, CDP-diacylglycerol--glycerol-3-phosphate 3-phosphatidyltransferase synthesizes phosphatidylglycerophosphate (PGP). Sixth, phosphatidylglycerophosphatase and protein-tyrosine phosphatase dephosphorylates PGP to form phosphatidylglycerol (PG). Last, cardiolipin synthase catalyzes the synthesis of cardiolipin by transferring a phosphatidyl group from a second CDP-diacylglycerol to PG. It requires a divalent metal cation cofactor.

Reactions:
1. NADH + Dihydroxyacetone phosphate + Hydrogen Ion => NAD + Glycerol 3-phosphate; enzyme: Glycerol-3-phosphate dehydrogenase [NAD(+)], cytoplasmic (GPD1)
2. Glycerol 3-phosphate + cis-Vaccenoyl-CoA => Coenzyme A + LPA(18:1(11Z)/0:0); enzyme: Glycerol-3-phosphate acyltransferase 1, mitochondrial (GPAM)
3. LPA(18:1(11Z)/0:0) + cis-Vaccenoyl-CoA => Coenzyme A + PA(18:1(11Z)/18:1(11Z)); enzyme: 1-acyl-sn-glycerol-3-phosphate acyltransferase epsilon (AGPAT5)
4. Cytidine triphosphate + PA(18:1(11Z)/18:1(11Z)) => Pyrophosphate + CDP-DG(18:1(11Z)/18:1(11Z)); enzyme: Phosphatidate cytidylyltransferase 2 (CDS2); EC 2.7.7.41
5. CDP-DG(18:1(11Z)/18:1(11Z)) + Glycerol 3-phosphate => Cytidine monophosphate + PGP(18:1(11Z)/18:1(11Z)); enzyme: CDP-diacylglycerol--glycerol-3-phosphate 3-phosphatidyltransferase, mitochondrial (PGS1); EC 2.7.8.5
6. Water + PGP(18:1(11Z)/18:1(11Z)) => Phosphate + PG(18:1(11Z)/18:1(11Z)); enzyme: Phosphatidylglycerophosphatase and protein-tyrosine phosphatase 1 (PTPMT1)
7. CDP-DG(18:1(9Z)/18:0) + PG(18:1(11Z)/18:1(11Z)) => Cytidine monophosphate + CL(18:1(11Z)/18:1(11Z)/18:1(9Z)/18:0); enzyme: Cardiolipin synthase (CRLS1)

Linked pathways:
Glycolysis via Dihydroxyacetone phosphate

Proteins:
Phosphatidate cytidylyltransferase 2 (CDS2, O95674); Cardiolipin synthase (CRLS1, Q9UJA2); CDP-diacylglycerol--glycerol-3-phosphate 3-phosphatidyltransferase, mitochondrial (PGS1, Q32NB8); Glycerol-3-phosphate acyltransferase 1, mitochondrial (GPAM, Q9HCL2); Glycerol-3-phosphate dehydrogenase [NAD(+)], cytoplasmic (GPD1, P21695); Phosphatidylglycerophosphatase and protein-tyrosine phosphatase 1 (PTPMT1, Q8WUK0); 1-acyl-sn-glycerol-3-phosphate acyltransferase epsilon (AGPAT5, Q9NUQ2)

Metabolites:
CDP-DG(18:1(11Z)/18:1(11Z)); CDP-DG(18:1(9Z)/18:0); CL(18:1(11Z)/18:1(11Z)/18:1(9Z)/18:0); Coenzyme A; Cytidine monophosphate; Cytidine triphosphate; Dihydroxyacetone phosphate; Glycerol 3-phosphate; Hydrogen Ion; LPA(18:1(11Z)/0:0); NAD; NADH; PA(18:1(11Z)/18:1(11Z)); PG(18:1(11Z)/18:1(11Z)); PGP(18:1(11Z)/18:1(11Z)); Phosphate; Pyrophosphate; Water; cis-Vaccenoyl-CoA

References:
PMID 16678169, PMID 21173190, PMID 22409430, PMID 18238778, PMID 16460752, PMID 24549054, PMID 7772607, PMID 14702039, PMID 17974005